GCF_001423465 (apachecolab/GEM-Generation-Pipeline): Starch and sucrose metabolism
Organism: an organism or community that the file does not name
11 reactions and 8 genes.
The model file names no subsystems; reactions are grouped by the subsystem or pathway that their identifiers have in BiGG, VMH, KEGG or MetaCyc, so a group may be only a fragment of its pathway.

- Cellobiose + H2O ⇌ 2 D-Glucose in the cytosol. Beta-glucosidase (EC 3.2.1.21, 3.2.1.74), encoded by WP_056844533.1. KEGG R00306, R06104; MetaNetX MNXR96241.
- H2O + Maltose 6'-phosphate ⇌ D-Glucose 6-phosphate + D-Glucose in the cytosol. Maltose 6  phosphate glucosidase (EC 3.2.1.122), no gene assigned. Rhea 20421, 20422; KEGG R00838, R06115; MetaNetX MNXR101336.
- 4 ADPglucose → 4 ADP + Glycogen 4 units linear glucan + 4 H+ in the cytosol. Glycogen synthase  ADPGlc   4 units, encoded by WP_049860157.1.
- Glycogen 4 units linear glucan → Branching glycogen 4 units in the cytosol. 1 4 alpha glucan branching enzyme  glyg4n   bglyg4n, encoded by WP_056842531.1.
- Branching glycogen 4 units + 4 Phosphate → 4 D-Glucose 1-phosphate in the cytosol. Glycogen phosphorylase  4 units, encoded by WP_056844447.1.
- Branching glycogen 4 units → Glycogen 4 units linear glucan in the cytosol. Glycogen debranching enzyme  bglyg4n   glyg4n, encoded by WP_056842534.1.
- Glycogen 4 units linear glucan + 4 Phosphate → 4 D-Glucose 1-phosphate in the cytosol. Glycogen phosphorylase  4 units, encoded by WP_056844447.1.
- Branching glycogen 4 units + H2O → Maltotetraose in the cytosol. Isoamylase, encoded by WP_056842534.1.
- ATP + Maltose ⇌ ADP + H+ + Alpha-maltose 1-phosphate in the cytosol. RXN-12960, encoded by WP_056842530.1.
- 2 Alpha-maltose 1-phosphate → Glycogen 4 units linear glucan + 2 Phosphate in the cytosol. Maltosyltransferase  4 units specific, encoded by WP_056842529.1.
- Maltose + Phosphate → H2O + Maltose 6'-phosphate in the cytosol. MNXR86162, encoded by WP_236690508.1.

Genes: WP_056844533.1, WP_056842531.1, WP_056844447.1, WP_049860157.1, WP_056842534.1, WP_056842530.1, WP_056842529.1, WP_236690508.1